A KEGG organism pathway
Organism: Yersinia pestis A1122 (Prokaryotes > Bacteria > Enterobacteria > Yersinia)
The steps and any description are KEGG's general ones. This genome's genes are matched to them by orthology.

Reactions
* L-Tyrosine <=> 3-(4-Hydroxyphenyl)pyruvate. L-Tyrosine + 2-Oxoglutarate <=> 3-(4-Hydroxyphenyl)pyruvate + L-Glutamate (R00734, EC 2.6.1.1, 2.6.1.57, 2.6.1.9). Catalysed by aspartate aminotransferase: A1122_19200; histidinol-phosphate aminotransferase: A1122_18165; aromatic-amino-acid transaminase: A1122_03530.
* Prephenate => 3-(4-Hydroxyphenyl)pyruvate. Prephenate + NAD+ <=> 3-(4-Hydroxyphenyl)pyruvate + CO2 + NADH + H+ (R01728, EC 1.3.1.12). Catalysed by chorismate mutase / prephenate dehydrogenase: tyrA (A1122_09545).

The pathway described above: Novobiocin biosynthesis - Yersinia pestis A1122
KEGG pathway ypt00401
Class: Metabolism > Biosynthesis of other secondary metabolites
